Transport, extracellular in an organism or community that the file does not name
Subsystem of f_prausnitzii-checkpoint (TimBlokker/Metabolic_modeling), a genome-scale metabolic model of an organism or community that the file does not name. It holds 67 reactions.
The model file names no subsystems; reactions are grouped by the subsystem or pathway that their identifiers have in BiGG, VMH, KEGG or MetaCyc, so a group may be only a fragment of its pathway.

1. 3-Methyl-2-oxopentanoate export (3MOPt)
   (S)-3-Methyl-2-oxopentanoate [cytosolic] → (S)-3-Methyl-2-oxopentanoate [extracellular]

2. N-acetylneuraminic acid uptake via ABC transporter (ACNAMabc)
   H2O [cytosolic] + ATP(4-) [cytosolic] + N-Acetylneuraminate [extracellular] → H+ [cytosolic] + phosphate [cytosolic] + ADP [cytosolic] + N-Acetylneuraminate [cytosolic]

3. acetate transporter (ACtr)
   Acetate [extracellular] ⇌ Acetate [cytosolic]

4. adenine reversible transport, cytosol (ADEt)
   Adenine [extracellular] ⇌ Adenine [cytosolic]

5. D-alanyl-D-alanine (DalaDala) transport via ABC system (ALAALAabc)
   H2O [cytosolic] + ATP(4-) [cytosolic] + D-Alanyl-D-alanine [extracellular] → H+ [cytosolic] + phosphate [cytosolic] + ADP [cytosolic] + D-Alanyl-D-alanine [cytosolic]

6. L-alanyl-L-aspartate transport via ABC system (ALAASPabc)
   H2O [cytosolic] + ATP(4-) [cytosolic] + L-alanyl-L-aspartate [extracellular] → H+ [cytosolic] + phosphate [cytosolic] + ADP [cytosolic] + L-alanyl-L-aspartate [cytosolic]

7. L-alanyl-L-glutamine transport via ABC system (ALAGLNabc)
   H2O [cytosolic] + ATP(4-) [cytosolic] + L-alanyl-L-glutamine [extracellular] → H+ [cytosolic] + phosphate [cytosolic] + ADP [cytosolic] + L-alanyl-L-glutamine [cytosolic]

8. L-alanyl-L-glutamate transport via ABC system (ALAGLUabc)
   H2O [cytosolic] + ATP(4-) [cytosolic] + L-alanyl-L-glutamate [extracellular] → H+ [cytosolic] + phosphate [cytosolic] + ADP [cytosolic] + L-alanyl-L-glutamate [cytosolic]

9. L-alanylglycine transport via ABC system (ALAGLYabc)
   H2O [cytosolic] + ATP(4-) [cytosolic] + L-alanylglycine [extracellular] → H+ [cytosolic] + phosphate [cytosolic] + ADP [cytosolic] + L-alanylglycine [cytosolic]

10. L-alanyl-L-histidine transport via ABC system (ALAHISabc)
   H2O [cytosolic] + ATP(4-) [cytosolic] + L-alanyl-L-histidine [extracellular] → H+ [cytosolic] + phosphate [cytosolic] + ADP [cytosolic] + L-alanyl-L-histidine [cytosolic]

11. L-alanyl-L-leucine transport via ABC system (ALALEUabc)
   H2O [cytosolic] + ATP(4-) [cytosolic] + L-alanyl-L-leucine [extracellular] → H+ [cytosolic] + phosphate [cytosolic] + ADP [cytosolic] + L-alanyl-L-leucine [cytosolic]

12. L-alanyl-L-threonine transport via ABC system (ALATHRabc)
   H2O [cytosolic] + ATP(4-) [cytosolic] + L-alanyl-L-threonine [extracellular] → H+ [cytosolic] + phosphate [cytosolic] + ADP [cytosolic] + L-alanyl-L-threonine [cytosolic]

13. Alanine-Sodium symporter (ALAt4)
   L-Alanine [extracellular] + Sodium [extracellular] → L-Alanine [cytosolic] + Sodium [cytosolic]

14. L-arganine reversible transport via proton symport (ARGt2r)
   H+ [extracellular] + L-Arginine [extracellular] ⇌ H+ [cytosolic] + L-Arginine [cytosolic]

15. arsenite transport via diffusion (ASO3t)
   arsenite [extracellular] ⇌ arsenite [cytosolic]

16. Biotin transport via ABC system (BTNabc)
   H2O [cytosolic] + ATP(4-) [cytosolic] + Biotin [extracellular] → H+ [cytosolic] + phosphate [cytosolic] + ADP [cytosolic] + Biotin [cytosolic]

17. butanesulfonate transport via ABC system (BUTSO3abc)
   H2O [cytosolic] + ATP(4-) [cytosolic] + butanesulfonate [extracellular] → H+ [cytosolic] + phosphate [cytosolic] + ADP [cytosolic] + butanesulfonate [cytosolic]

18. Cob(1)alamin transport via ABC system (CBL1abc), EC 3.6.3.33
   H2O [cytosolic] + ATP(4-) [cytosolic] + Cob(I)alamin [extracellular] → H+ [cytosolic] + phosphate [cytosolic] + ADP [cytosolic] + Cob(I)alamin [cytosolic]

19. L-cysteinylglycine transport via ABC system (CGLYabc)
   H2O [cytosolic] + ATP(4-) [cytosolic] + Cys-Gly [extracellular] → H+ [cytosolic] + phosphate [cytosolic] + ADP [cytosolic] + Cys-Gly [cytosolic]

20. citrate reversible transport via symport (CITt2r)
   H+ [extracellular] + Citrate [extracellular] ⇌ H+ [cytosolic] + Citrate [cytosolic]

21. CO2 transporter via diffusion (CO2t)
   CO2 [extracellular] ⇌ CO2 [cytosolic]

22. L-cysteine reversible transport via proton symport (CYSt2r)
   H+ [extracellular] + L-Cysteine [extracellular] ⇌ H+ [cytosolic] + L-Cysteine [cytosolic]

23. Cobalt transport via ABC system (Coabc)
   H2O [cytosolic] + ATP(4-) [cytosolic] + Co2+ [extracellular] → H+ [cytosolic] + phosphate [cytosolic] + ADP [cytosolic] + Co2+ [cytosolic]

24. D-lactate transport via proton symport (D_LACt2)
   H+ [extracellular] + D-Lactate [extracellular] ⇌ H+ [cytosolic] + D-Lactate [cytosolic]

25. ethanesulfonate transport via ABC system (ETHSO3abc)
   H2O [cytosolic] + ATP(4-) [cytosolic] + ethanesulfonate [extracellular] → H+ [cytosolic] + phosphate [cytosolic] + ADP [cytosolic] + ethanesulfonate [cytosolic]

26. Folate transport via ECF transporter (FOLabc)
   H2O [cytosolic] + ATP(4-) [cytosolic] + Folate [extracellular] → H+ [cytosolic] + phosphate [cytosolic] + ADP [cytosolic] + Folate [cytosolic]

27. formate transport via diffusion (FORt)
   Formate [extracellular] ⇌ Formate [cytosolic]

28. Fumarate transport via diffusion (FUMt)
   Fumarate [cytosolic] ⇌ Fumarate [extracellular]

29. Glycyl-L-asparagine transport via ABC system (GLYASNabc)
   H2O [cytosolic] + ATP(4-) [cytosolic] + Glycyl-L-asparagine [extracellular] → H+ [cytosolic] + phosphate [cytosolic] + ADP [cytosolic] + Glycyl-L-asparagine [cytosolic]

30. Glycyl-L-aspartate transport via ABC system (GLYASPabc)
   H2O [cytosolic] + ATP(4-) [cytosolic] + Glycyl-L-aspartate [extracellular] → H+ [cytosolic] + phosphate [cytosolic] + ADP [cytosolic] + Glycyl-L-aspartate [cytosolic]

31. Glycyl-L-glutamine transport via ABC system (GLYGLNabc)
   H2O [cytosolic] + ATP(4-) [cytosolic] + Glycyl-L-glutamine [extracellular] → H+ [cytosolic] + phosphate [cytosolic] + ADP [cytosolic] + Glycyl-L-glutamine [cytosolic]

32. Glycyl-L-glutamate transport via ABC system (GLYGLUabc)
   H2O [cytosolic] + ATP(4-) [cytosolic] + Glycyl-L-glutamate [extracellular] → H+ [cytosolic] + phosphate [cytosolic] + ADP [cytosolic] + Glycyl-L-glutamate [cytosolic]

33. hydrolysis of Glycylleucine in the small intestine for cellular uptake (GLYLEUHYDROc), EC 3.4.11.2
   H2O + Glycylleucine ⇌ Glycine + L-Leucine  (cytosolic)

34. hydrolysis of Prolylglycine in the small intestine for cellular uptake (GLYPROPRO1c), EC 3.4.13.18
   H2O + Glycylproline ⇌ Glycine + L-Proline  (cytosolic)

35. proline transporter (PROt4r)
   Sodium [extracellular] + L-Proline [extracellular] ⇌ Sodium [cytosolic] + L-Proline [cytosolic]

36. Glycyl-L-methionine transport via ABC system (GLYMETabc)
   H2O [cytosolic] + ATP(4-) [cytosolic] + Glycyl-L-methionine [extracellular] → H+ [cytosolic] + phosphate [cytosolic] + ADP [cytosolic] + Glycyl-L-methionine [cytosolic]

37. Glycyl-L-phenylalanine transport via ABC system (GLYPHEabc)
   H2O [cytosolic] + ATP(4-) [cytosolic] + Glycylphenylalanine [extracellular] → H+ [cytosolic] + phosphate [cytosolic] + ADP [cytosolic] + Glycylphenylalanine [cytosolic]

38. Glycyl-L-proline transport via ABC system (GLYPROabc)
   H2O [cytosolic] + ATP(4-) [cytosolic] + Glycylproline [extracellular] → H+ [cytosolic] + phosphate [cytosolic] + ADP [cytosolic] + Glycylproline [cytosolic]

39. glycine transport via sodium symport (GLYt4)
   Sodium [extracellular] + Glycine [extracellular] → Glycine [cytosolic] + Sodium [cytosolic]

40. Guanine transport (GUAt)
   Guanine [extracellular] ⇌ Guanine [cytosolic]

41. H2O transport via diffusion (H2Ot)
   H2O [extracellular] ⇌ H2O [cytosolic]

42. h2s transport (diffusion) (H2St)
   Hydrogen sulfide [extracellular] ⇌ Hydrogen sulfide [cytosolic]

43. Mercury (Hg+2) ABC transporter (HG2abc)
   H2O [cytosolic] + ATP(4-) [cytosolic] + Hg2+ [cytosolic] → H+ [cytosolic] + phosphate [cytosolic] + ADP [cytosolic] + Hg2+ [extracellular]

44. Hypoxanthine transport (HYXNt)
   Hypoxanthine [extracellular] ⇌ Hypoxanthine [cytosolic]

45. Inosine transport (diffusion) (INSt)
   Inosine [extracellular] ⇌ Inosine [cytosolic]

46. Inulin import through ABC transport system (INULINabc)
   H2O [cytosolic] + ATP(4-) [cytosolic] + Chicory inulin, 30 monosaccharide units (29 fru, 1 glc) on average [extracellular] → H+ [cytosolic] + phosphate [cytosolic] + ADP [cytosolic] + Chicory inulin, 30 monosaccharide units (29 fru, 1 glc) on average [cytosolic]

47. isethionate transport via ABC system (ISETACabc)
   H2O [cytosolic] + ATP(4-) [cytosolic] + Isethionic acid [extracellular] → H+ [cytosolic] + phosphate [cytosolic] + ADP [cytosolic] + Isethionic acid [cytosolic]

48. L-methionyl-L-alanine transport via ABC system (METALAabc)
   H2O [cytosolic] + ATP(4-) [cytosolic] + L-methionyl-L-alanine [extracellular] → H+ [cytosolic] + phosphate [cytosolic] + ADP [cytosolic] + L-methionyl-L-alanine [cytosolic]

49. Nicotinate secretion/ uptake (NACt)
   Nicotinate [cytosolic] ⇌ Nicotinate [extracellular]

50. sodium proton antiporter (H:NA is 1:1) (NAt3_1)
   H+ [extracellular] + Sodium [cytosolic] ⇌ H+ [cytosolic] + Sodium [extracellular]

51. Na+/Ca2+-K+ exchange (NCKt)
   4 Sodium [cytosolic] + Calcium [extracellular] + potassium [extracellular] ⇌ 4 Sodium [extracellular] + potassium [cytosolic] + Calcium [cytosolic]

52. ammonia reversible transport (NH4t)
   Ammonium [extracellular] ⇌ Ammonium [cytosolic]

53. o2 transport (diffusion) (O2t)
   O2 [extracellular] ⇌ O2 [cytosolic]

54. Lead (Pb+2) ABC transporter (PBt)
   H2O [cytosolic] + ATP(4-) [cytosolic] + Lead [cytosolic] → H+ [cytosolic] + phosphate [cytosolic] + ADP [cytosolic] + Lead [extracellular]

55. Pantothenate transport via ECF transporter (PNTOabc)
   H2O [cytosolic] + ATP(4-) [cytosolic] + (R)-Pantothenate [extracellular] → H+ [cytosolic] + phosphate [cytosolic] + ADP [cytosolic] + (R)-Pantothenate [cytosolic]

56. putrescine excretion (cytosol to extracellular) (PTRCtex2)
   Putrescine [cytosolic] → Putrescine [extracellular]

57. Pyridoxamine transport via ECF transporter (PYDAMabc)
   H2O [cytosolic] + ATP(4-) [cytosolic] + Pyridoxamine [extracellular] → H+ [cytosolic] + phosphate [cytosolic] + ADP [cytosolic] + Pyridoxamine [cytosolic]

58. Pyridoxine transport via ECF transporter (PYDXNabc)
   H2O [cytosolic] + ATP(4-) [cytosolic] + Pyridoxine [extracellular] → H+ [cytosolic] + phosphate [cytosolic] + ADP [cytosolic] + Pyridoxine [cytosolic]

59. Pyridoxal transport via ECF transporter (PYDXabc)
   H2O [cytosolic] + ATP(4-) [cytosolic] + Pyridoxal [extracellular] → H+ [cytosolic] + phosphate [cytosolic] + ADP [cytosolic] + Pyridoxal [cytosolic]

60. riboflavin transport (ATP dependent) (RIBFLVt3)
   H2O [cytosolic] + ATP(4-) [cytosolic] + Riboflavin [extracellular] → H+ [cytosolic] + phosphate [cytosolic] + ADP [cytosolic] + Riboflavin [cytosolic]

61. sulfoacetate transport via ABC system (SULFACabc)
   H2O [cytosolic] + ATP(4-) [cytosolic] + sulfoacetate [extracellular] → H+ [cytosolic] + phosphate [cytosolic] + ADP [cytosolic] + sulfoacetate [cytosolic]

62. Thiamine export via diffusion (THMte)
   Thiamin [cytosolic] → Thiamin [extracellular]

63. Thymidine transport reversible (THYMDt)
   Thymidine [extracellular] ⇌ Thymidine [cytosolic]

64. uracil transport via facilated diffusion (URAt)
   Uracil [extracellular] ⇌ Uracil [cytosolic]

65. Urea transport via facilitate diffusion (UREAt)
   Urea [extracellular] ⇌ Urea [cytosolic]

66. xanthine reversible transport (XANt)
   Xanthine [extracellular] ⇌ Xanthine [cytosolic]

67. Postulated transport reaction (r0839)
   Orotate [extracellular] ⇌ Orotate [cytosolic]